Aminosugar metabolism in Staphylococcus aureus subsp aureus M809
Subsystem of AGORA2 Staphylococcus aureus subsp aureus M809, a genome-scale metabolic model of Staphylococcus aureus subsp aureus M809, version 2.01. It holds 13 reactions and 17 genes.

reaction | equation | compartment | EC | gene rule | PMID
N-Acetylneuraminate lyase | N-acetylneuraminate → N-acetyl-D-mannosamine + Pyruvate | cytosol | 4.1.3.3 | SAZG_RS18295 | -
N-Acetyl-D-Mannosamine Kinase | N-acetyl-D-mannosamine + ATP → N-acetyl-D-mannosamine 6-phosphate(2-) + ADP + H+ | cytosol | 2.7.1.60 | SAZG_RS18300 | -
N-acetylmannosamine 6-phosphate epimerase | N-acetyl-D-mannosamine 6-phosphate(2-) ⇌ N-acetyl-D-glucosamine 6-phosphate(2-) | cytosol | 5.1.3.9 | SAZG_RS18310 | -
N-Acetylglucosamine-6-Phosphate Deacetylase | N-acetyl-D-glucosamine 6-phosphate(2-) + H2O → Acetate + D-Glucosamine 6-phosphate | cytosol | 3.5.1.25 | SAZG_RS07260 | -
Glucosamine-6-Phosphate Deaminase | D-Glucosamine 6-phosphate + H2O → D-Fructose 6-phosphate + Ammonium | cytosol | 3.5.99.6 | SAZG_RS06600 | -
Glutamine-Fructose-6-Phosphate Transaminase | D-Fructose 6-phosphate + L-glutamine → D-Glucosamine 6-phosphate + L-glutamate | cytosol | 2.6.1.16 | 585157.3.1822.peg or 585157.3.1823.peg | -
UDP-N-acetyl-D-glucosamine 2-epimerase (Hydrolysis) | H2O + UDP-N-acetyl-alpha-D-glucosamine(2-) ⇌ N-acetyl-D-mannosamine + H+ + UDP | cytosol | 3.2.1.183, 5.1.3.14, 5.1.3.7 | SAZG_RS17515 or SAZG_RS17560 or SAZG_RS14100 | -
UDP-N-Acetylglucosamine Diphosphorylase | N-Acetyl-D-glucosamine 1-phosphate + H+ + UTP → Diphosphate + UDP-N-acetyl-alpha-D-glucosamine(2-) | cytosol | 2.7.7.23 | 585157.3.141_5_4.peg | -
UDP-N-acetylglucosamine 2-epimerase | UDP-N-acetyl-alpha-D-glucosamine(2-) ⇌ UDP-N-acetyl-D-mannosamine | cytosol | 5.1.3.14 | SAZG_RS14100 or SAZG_RS17560 or SAZG_RS17515 | -
beta-1,4-N-acetylmannosaminyltransferase | UDP-N-acetyl-D-mannosamine + Undecaprenyl diphospho N-acetyl-glucosamine ⇌ N-Acetyl-beta-D-mannosaminyl-1,4-N-acetyl-D- glucosaminyldiphosphoundecaprenol + H+ + UDP | cytosol | 2.4.1.187 | SAZG_RS06935 | -
UDP-N-acetyl-D-mannosamine oxidoreductase | H2O + 2 NAD+ + UDP-N-acetyl-D-mannosamine → 3 H+ + 2 NADH + UDP-N-acetyl-D-mannosaminouronate | cytosol | 1.1.1.336 | SAZG_RS17555 | -
UDP-N-Acetylglucosamine 4-Epimerase | UDP-N-acetyl-alpha-D-glucosamine(2-) ⇌ UDP-N-acetyl-D-galactosamine(2-) | cytosol | 5.1.3.7 | SAZG_RS17550 or SAZG_RS17375 | -
UDP-N-acetylglucosamine 1-carboxyvinyltransferase (EC 2.5.1.7) | Phosphoenolpyruvate + UDP-N-acetyl-alpha-D-glucosamine(2-) ⇌ phosphate + UDP-N-acetyl-3-O-(1-carboxyvinyl)-D-glucosamine | cytosol | 2.5.1.7 | SAZG_RS14165 or SAZG_RS14045 | -

Genes: SAZG_RS18295, SAZG_RS07260, SAZG_RS18310, SAZG_RS18300, SAZG_RS06600, 585157.3.1822.peg, 585157.3.1823.peg, SAZG_RS06935, SAZG_RS17555, SAZG_RS14100, SAZG_RS17560, SAZG_RS17515, SAZG_RS17550, SAZG_RS17375, SAZG_RS14165, SAZG_RS14045, 585157.3.141_5_4.peg